163 (emmaatlls/git_repository_emma): Lipid Metabolism
Organism: an organism or community that the file does not name
7 reactions and 2 genes.
The model file names no subsystems; reactions are grouped by the subsystem or pathway that their identifiers have in BiGG, VMH, KEGG or MetaCyc, so a group may be only a fragment of its pathway.

1. 3R-3-Hydroxybutanoyl-acyl-carrier-protein hydro-lyase
   R-3-Hydroxybutanoyl-acyl-carrier protein ⇌ But-2-enoyl-[acyl-carrier protein] + H2O  (cytosol)

2. 3R-3-Hydroxybutanoyl-acyl-carrier protein NADP oxidoreductase
   Nicotinamide adenine dinucleotide phosphate + R-3-Hydroxybutanoyl-acyl-carrier protein ⇌ Acetoacetyl-ACP + H+ + Nicotinamide adenine dinucleotide phosphate - reduced  (cytosol)
   Genes: PLDIME_01712

3. Glycerophosphodiester phosphodiesterase (Glycerophosphocholine)
   Sn-Glycero-3-phosphocholine + H2O → Choline + Glycerol 3-phosphate + H+  (extracellular space)
   Genes: PLDIME_03623

4. Glycerophosphodiester phosphodiesterase (Glycerophosphoethanolamine)
   Glycerophosphoglycerol + H2O → Glycerol 3-phosphate + Glycerol + H+  (extracellular space)
   Genes: PLDIME_03623

5. Glycerophosphodiester phosphodiesterase (Glycerophosphoserine)
   Glycerophosphoserine + H2O → Glycerol 3-phosphate + H+ + L-Serine  (extracellular space)
   Genes: PLDIME_03623

6. Glycerophosphodiester phosphodiesterase (Glycerophosphoglycerol)
   Glycerophosphoglycerol [extracellular space] + H2O [cytosol] → Glycerol 3-phosphate [cytosol] + Glycerol [cytosol] + H+ [cytosol]
   Genes: PLDIME_03623

7. NAD diphosphatase, peroxisomal
   H2O + Nicotinamide adenine dinucleotide ⇌ AMP + NMN + 2 H+  (cytosol)

Genes: PLDIME_01712, PLDIME_03623